# Metabolic pathways - Klebsiella michiganensis HKOPL1 (part 5 of 11)
KEGG pathway koy01100
Organism: Klebsiella michiganensis HKOPL1 (Prokaryotes > Bacteria > Enterobacteria > Klebsiella)
Derived from the reference map by orthology, which does not show that the pathway is active here.

## Fatty acid biosynthesis, initiation (module M00082, complete in this genome)
(1) Acetyl-CoA <=> Malonyl-CoA. ATP + Acetyl-CoA + HCO3- <=> ADP + Orthophosphate + Malonyl-CoA (R00742, EC 6.4.1.2). Catalysed by acetyl-CoA carboxylase, biotin carboxylase subunit: J415_05650; acetyl-CoA carboxylase carboxyl transferase subunit alpha: J415_26185; acetyl-CoA carboxylase carboxyl transferase subunit beta: J415_11055; acetyl-CoA carboxylase biotin carboxyl carrier protein: J415_05655.
(2) Malonyl-CoA <=> Malonyl-[acyl-carrier protein]. Malonyl-CoA + Acyl-carrier protein <=> CoA + Malonyl-[acyl-carrier protein] (R01626, EC 2.3.1.39). Catalysed by [acyl-carrier-protein] S-malonyltransferase: J415_20250.
(3) From the substrate of step 1: Acetyl-CoA <=> Acetyl-[acyl-carrier protein]. Reaction R01624. No gene is listed for this step.
(4) Acetyl-[acyl-carrier protein] + Malonyl-[acyl-carrier protein] <=> Acetoacetyl-[acp]. Reaction R04355 (J415_04735, J415_11020, J415_04720, J415_08800, J415_20235), as in step 1 of module M00083.
Alternative to steps 3-4: Acetyl-CoA + Malonyl-[acyl-carrier protein] <=> Acetoacetyl-[acp]. Acetyl-CoA + Malonyl-[acyl-carrier protein] <=> Acetoacetyl-[acp] + CoA + CO2 (R10707, EC 2.3.1.180). Catalysed by 3-oxoacyl-[acyl-carrier-protein] synthase III: J415_20255.

## Pyruvate oxidation, pyruvate => acetyl-CoA (module M00307, complete in this genome)
(1) Pyruvate + Thiamin diphosphate => 2-(alpha-Hydroxyethyl)thiamine diphosphate. Pyruvate + Thiamin diphosphate <=> 2-(alpha-Hydroxyethyl)thiamine diphosphate + CO2 (R00014, EC 1.2.4.1, 2.2.1.6). Catalysed by pyruvate dehydrogenase E1 component: aceE (J415_26665); acetolactate synthase I/II/III large subunit: J415_02300, J415_03315, J415_15200, J415_26850; acetolactate synthase I/III small subunit: J415_03320, ilvH; acetolactate synthase II small subunit: ilvM.
(2) 2-(alpha-Hydroxyethyl)thiamine diphosphate + Enzyme N6-(lipoyl)lysine <=> [Dihydrolipoyllysine-residue acetyltransferase] S-acetyldihydrolipoyllysine + Thiamin diphosphate (R03270, EC 1.2.4.1). Catalysed by pyruvate dehydrogenase E1 component: aceE.
(3) [Dihydrolipoyllysine-residue acetyltransferase] S-acetyldihydrolipoyllysine => Acetyl-CoA + Enzyme N6-(dihydrolipoyl)lysine. Acetyl-CoA + Enzyme N6-(dihydrolipoyl)lysine <=> CoA + [Dihydrolipoyllysine-residue acetyltransferase] S-acetyldihydrolipoyllysine (R02569, EC 2.3.1.12). Catalysed by pyruvate dehydrogenase E2 component (dihydrolipoyllysine-residue acetyltransferase): J415_17145, aceF (J415_26660).
Alternative to steps 1-3: Pyruvate <=> Acetyl-CoA. Pyruvate + CoA + NAD+ <=> Acetyl-CoA + CO2 + NADH + H+ (R00209, EC 1.2.1.104). Catalysed by pyruvate dehydrogenase E1 component: aceE; dihydrolipoyl dehydrogenase: J415_17150, J415_26655; pyruvate dehydrogenase E2 component (dihydrolipoyllysine-residue acetyltransferase): J415_17145, aceF. Alternatively: 2 Reduced ferredoxin + Acetyl-CoA + CO2 + 2 H+ <=> 2 Oxidized ferredoxin + Pyruvate + CoA (R01196, EC 1.2.7.1). Catalysed by pyruvate-ferredoxin/flavodoxin oxidoreductase: J415_12685, J415_18550. Alternatively: Pyruvate + CoA + Oxidized flavodoxin <=> Acetyl-CoA + CO2 + Reduced flavodoxin (R10866, EC 1.2.8.1). Catalysed by pyruvate-ferredoxin/flavodoxin oxidoreductase: J415_12685, J415_18550.
(4) Enzyme N6-(dihydrolipoyl)lysine <=> Enzyme N6-(lipoyl)lysine. Reaction R07618 (J415_17150, J415_26655), as in step 6 of module M00009.

## dTDP-L-Rha biosynthesis, Glc-1P => dTDP-L-Rha (module M00793, complete in this genome)
(1) D-Glucose 1-phosphate <=> dTDP-glucose. dTTP + D-Glucose 1-phosphate <=> Diphosphate + dTDP-glucose (R02328, EC 2.7.7.24). Catalysed by glucose-1-phosphate thymidylyltransferase: J415_12455.
(2) dTDP-glucose <=> dTDP-4-oxo-6-deoxy-D-glucose. dTDP-glucose <=> dTDP-4-oxo-6-deoxy-D-glucose + H2O (R06513, EC 4.2.1.46). Catalysed by dTDP-glucose 4,6-dehydratase: J415_12450.
(3) dTDP-4-oxo-6-deoxy-D-glucose <=> dTDP-4-dehydro-beta-L-rhamnose (R06514, EC 5.1.3.13). Catalysed by dTDP-4-dehydrorhamnose 3,5-epimerase: J415_12465.
(4) dTDP-4-dehydro-beta-L-rhamnose <=> dTDP-L-rhamnose. dTDP-L-rhamnose + NADP+ <=> dTDP-4-dehydro-beta-L-rhamnose + NADPH + H+ (R02777, EC 1.1.1.133). Catalysed by dTDP-4-dehydrorhamnose reductase: J415_12460.

## Lipoic acid biosynthesis, plants and bacteria, octanoyl-ACP => dihydrolipoyl-E2/H (module M00881, complete in this genome)
(1) Octanoyl-[acp] <=> [Lipoyl-carrier protein E2]-N6-octanoyl-L-lysine. Octanoyl-[acp] + Lipoyl-carrier protein E2 <=> [Lipoyl-carrier protein E2]-N6-octanoyl-L-lysine + Acyl-carrier protein (R12427, EC 2.3.1.181). Catalysed by lipoyl(octanoyl) transferase: J415_23335.
(2) [Lipoyl-carrier protein E2]-N6-octanoyl-L-lysine <=> Enzyme N6-(dihydrolipoyl)lysine. [Lipoyl-carrier protein E2]-N6-octanoyl-L-lysine + [Fe-S] cluster scaffold protein carrying a [4Fe-4S]2+ cluster + 2 S-Adenosyl-L-methionine + 2 Reduced [2Fe-2S] ferredoxin + 8 H+ <=> Enzyme N6-(dihydrolipoyl)lysine + [Fe-S] cluster scaffold protein + 2 Hydrogen sulfide + 4 Fe2+ + 2 L-Methionine + 2 5'-Deoxyadenosine + 2 Oxidized [2Fe-2S] ferredoxin (R12423, EC 2.8.1.8). Catalysed by lipoyl synthase: J415_23345.
(3) From the substrate of step 1: Octanoyl-[acp] <=> [Glycine cleavage system H]-N6-octanoyl-L-lysine. Octanoyl-[acp] + Glycine cleavage system H <=> [Glycine cleavage system H]-N6-octanoyl-L-lysine + Acyl-carrier protein (R12428, EC 2.3.1.181). Catalysed by lipoyl(octanoyl) transferase: J415_23335.
(4) [Glycine cleavage system H]-N6-octanoyl-L-lysine <=> Dihydrolipoylprotein. [Glycine cleavage system H]-N6-octanoyl-L-lysine + [Fe-S] cluster scaffold protein carrying a [4Fe-4S]2+ cluster + 2 S-Adenosyl-L-methionine + 2 Reduced [2Fe-2S] ferredoxin + 8 H+ <=> Dihydrolipoylprotein + [Fe-S] cluster scaffold protein + 2 Hydrogen sulfide + 4 Fe2+ + 2 L-Methionine + 2 5'-Deoxyadenosine + 2 Oxidized [2Fe-2S] ferredoxin (R12424, EC 2.8.1.8). Catalysed by lipoyl synthase: J415_23345.

## Thiamine salvage pathway, HMP/HET => TMP (module M00899, complete in this genome)
(1) 5-(2-Hydroxyethyl)-4-methylthiazole <=> 4-Methyl-5-(2-phosphooxyethyl)thiazole. ATP + 5-(2-Hydroxyethyl)-4-methylthiazole <=> ADP + 4-Methyl-5-(2-phosphooxyethyl)thiazole (R04448, EC 2.7.1.50). Catalysed by hydroxyethylthiazole kinase: J415_12065.
(2) New starting compound: 4-Amino-5-hydroxymethyl-2-methylpyrimidine <=> 4-Amino-2-methyl-5-(phosphooxymethyl)pyrimidine. ATP + 4-Amino-5-hydroxymethyl-2-methylpyrimidine <=> ADP + 4-Amino-2-methyl-5-(phosphooxymethyl)pyrimidine (R03471, EC 2.7.1.49). Catalysed by hydroxymethylpyrimidine/phosphomethylpyrimidine kinase: J415_12070.
(3) 4-Amino-2-methyl-5-(phosphooxymethyl)pyrimidine <=> 4-Amino-5-hydroxymethyl-2-methylpyrimidine diphosphate. Reaction R04509 (J415_12070), as in step 7 of module M00127.
(4) 4-Amino-5-hydroxymethyl-2-methylpyrimidine diphosphate + 4-Methyl-5-(2-phosphooxyethyl)thiazole <=> Thiamin monophosphate. 4-Amino-5-hydroxymethyl-2-methylpyrimidine diphosphate + 4-Methyl-5-(2-phosphooxyethyl)thiazole <=> Diphosphate + Thiamin monophosphate (R03223, EC 2.5.1.3). Catalysed by thiamine-phosphate pyrophosphorylase: J415_01785.

## dTDP-D-Fuc4NAc biosynthesis, Glc-1P => dTDP-D-Fuc4NAc (module M01025, complete in this genome)
(1) D-Glucose 1-phosphate <=> dTDP-glucose. Reaction R02328 (J415_12455), as in step 1 of module M00793.
(2) dTDP-glucose <=> dTDP-4-oxo-6-deoxy-D-glucose. Reaction R06513 (J415_12450), as in step 2 of module M00793.
(3) dTDP-4-oxo-6-deoxy-D-glucose <=> dTDP-4-amino-4,6-dideoxy-D-galactose. dTDP-4-amino-4,6-dideoxy-D-galactose + 2-Oxoglutarate <=> dTDP-4-oxo-6-deoxy-D-glucose + L-Glutamate (R04438, EC 2.6.1.59). Catalysed by dTDP-4-amino-4,6-dideoxygalactose transaminase: J415_02170.
(4) dTDP-4-amino-4,6-dideoxy-D-galactose <=> dTDP-4-acetamido-4,6-dideoxy-alpha-D-galactose. Acetyl-CoA + dTDP-4-amino-4,6-dideoxy-D-galactose <=> CoA + dTDP-4-acetamido-4,6-dideoxy-alpha-D-galactose (R10142, EC 2.3.1.210). Catalysed by dTDP-4-amino-4,6-dideoxy-D-galactose acyltransferase: J415_02175.

## Serine biosynthesis, glycerate-3P => serine (module M00020, complete in this genome)
(1) 3-Phospho-D-glycerate <=> 3-Phosphonooxypyruvate. 3-Phospho-D-glycerate + NAD+ <=> 3-Phosphonooxypyruvate + NADH + H+ (R01513, EC 1.1.1.95). Catalysed by D-3-phosphoglycerate dehydrogenase / 2-oxoglutarate reductase: J415_04610, J415_07255, J415_16610, J415_23465.
(2) 3-Phosphonooxypyruvate <=> O-Phospho-L-serine. O-Phospho-L-serine + 2-Oxoglutarate <=> 3-Phosphonooxypyruvate + L-Glutamate (R04173, EC 2.6.1.52). Catalysed by phosphoserine aminotransferase: J415_21605.
(3) O-Phospho-L-serine <=> L-Serine. O-Phospho-L-serine + H2O <=> L-Serine + Orthophosphate (R00582, EC 3.1.3.3). Catalysed by phosphoserine phosphatase: serB (J415_27400).

## Phenylalanine biosynthesis, chorismate => phenylpyruvate => phenylalanine (module M00024, complete in this genome)
(1) Chorismate <=> Prephenate (R01715, EC 5.4.99.5). Catalysed by chorismate mutase: J415_18965; chorismate mutase / prephenate dehydratase: pheA (J415_09780); chorismate mutase / prephenate dehydrogenase: tyrA (J415_09770).
(2) Prephenate <=> Phenylpyruvate. Prephenate <=> Phenylpyruvate + H2O + CO2 (R01373, EC 4.2.1.51, 4.2.1.91). Catalysed by cyclohexadienyl dehydratase: J415_09375; chorismate mutase / prephenate dehydratase: pheA.
(3) Phenylpyruvate <=> L-Phenylalanine. L-Phenylalanine + 2-Oxoglutarate <=> Phenylpyruvate + L-Glutamate (R00694, EC 2.6.1.1, 2.6.1.57, 2.6.1.9). Catalysed by aspartate aminotransferase: J415_21200; aspartate aminotransferase: J415_21490; histidinol-phosphate aminotransferase: J415_12555; aromatic-amino-acid transaminase: J415_01435.

## Tyrosine biosynthesis, chorismate => HPP => tyrosine (module M00025, complete in this genome)
(1) Chorismate <=> Prephenate. Reaction R01715 (J415_18965, pheA, tyrA), as in step 1 of module M00024.
(2) Prephenate <=> 3-(4-Hydroxyphenyl)pyruvate. Prephenate + NAD+ <=> 3-(4-Hydroxyphenyl)pyruvate + CO2 + NADH + H+ (R01728, EC 1.3.1.12). Catalysed by chorismate mutase / prephenate dehydrogenase: tyrA.
(3) 3-(4-Hydroxyphenyl)pyruvate <=> L-Tyrosine. L-Tyrosine + 2-Oxoglutarate <=> 3-(4-Hydroxyphenyl)pyruvate + L-Glutamate (R00734, EC 2.6.1.1, 2.6.1.57, 2.6.1.9). Catalysed by aspartate aminotransferase: J415_21200; aspartate aminotransferase: J415_21490; histidinol-phosphate aminotransferase: J415_12555; aromatic-amino-acid transaminase: J415_01435.

## Proline biosynthesis, glutamate => proline (module M00015, complete in this genome)
(1) L-Glutamate <=> L-Glutamyl 5-phosphate. ATP + L-Glutamate <=> ADP + L-Glutamyl 5-phosphate (R00239, EC 2.7.2.11). Catalysed by glutamate 5-kinase: J415_25540.
(2) L-Glutamyl 5-phosphate <=> L-Glutamate 5-semialdehyde. L-Glutamate 5-semialdehyde + Orthophosphate + NADP+ <=> L-Glutamyl 5-phosphate + NADPH + H+ (R03313, EC 1.2.1.41). Catalysed by glutamate-5-semialdehyde dehydrogenase: proA (J415_25545).
(3) L-Glutamate 5-semialdehyde <=> (S)-1-Pyrroline-5-carboxylate. L-Glutamate 5-semialdehyde <=> (S)-1-Pyrroline-5-carboxylate + H2O (R03314). Non-enzymatic.
(4) (S)-1-Pyrroline-5-carboxylate <=> L-Proline. L-Proline + NADP+ <=> (S)-1-Pyrroline-5-carboxylate + NADPH + H+ (R01251, EC 1.5.1.2). Catalysed by pyrroline-5-carboxylate reductase: J415_16535, J415_25210.

## UDP-Glc biosynthesis, Glc => UDP-Glc (module M00549, complete in this genome)
(1) alpha-D-Glucose <=> alpha-D-Glucose 6-phosphate. Reaction R01786 (glk), as in step 1 of module M00001.
(2) alpha-D-Glucose 6-phosphate <=> D-Glucose 1-phosphate. D-Glucose 1-phosphate <=> alpha-D-Glucose 6-phosphate (R00959, EC 5.4.2.2). Catalysed by phosphoglucomutase: J415_23105.
(3) D-Glucose 1-phosphate <=> UDP-glucose. UTP + D-Glucose 1-phosphate <=> Diphosphate + UDP-glucose (R00289, EC 2.7.7.9). Catalysed by UTP--glucose-1-phosphate uridylyltransferase: J415_12360, J415_14605.

## Betaine biosynthesis, choline => betaine (module M00555, complete in this genome)
(1) Choline <=> Betaine aldehyde. Choline + Acceptor <=> Betaine aldehyde + Reduced acceptor (R01025, EC 1.1.99.1). Catalysed by choline dehydrogenase: J415_23730.
(2) Betaine aldehyde <=> Betaine. Betaine aldehyde + NAD+ + H2O <=> Betaine + NADH + 2 H+ (R02565, EC 1.2.1.8). Catalysed by betaine-aldehyde dehydrogenase: J415_23725. Alternatively: Betaine aldehyde + NADP+ + H2O <=> Betaine + NADPH + 2 H+ (R02566, EC 1.2.1.8). Catalysed by betaine-aldehyde dehydrogenase: J415_23725.

## Dissimilatory nitrate reduction, nitrate => ammonia (module M00530, complete in this genome)
(1) Nitrate <=> Nitrite. Nitrite + Acceptor + H2O <=> Nitrate + Reduced acceptor (R00798, EC 1.7.99.-). Catalysed by nitrate reductase / nitrite oxidoreductase, alpha subunit: narG (J415_14565), narZ (J415_17630); nitrate reductase / nitrite oxidoreductase, beta subunit: narH (J415_14570), narY (J415_17635); assimilatory nitrate reductase catalytic subunit: J415_14540; nitrate reductase gamma subunit: narI (J415_14580), J415_17645. Alternatively: Nitrate + Hydroquinone <=> Nitrite + Quinone + H2O (R09497, EC 1.7.5.1). Catalysed by nitrate reductase / nitrite oxidoreductase, alpha subunit: narG, narZ; nitrate reductase / nitrite oxidoreductase, beta subunit: narH, narY; nitrate reductase gamma subunit: narI, J415_17645.
(2) Nitrite <=> Ammonia. Ammonia + 3 NAD+ + 2 H2O <=> Nitrite + 3 NADH + 3 H+ (R00787, EC 1.7.1.15). Catalysed by nitrite reductase (NADH) large subunit: J415_05200; nitrite reductase (NADH) small subunit: nirD (J415_05195).

## Phosphatidylethanolamine (PE) biosynthesis, PA => PS => PE (module M00093, complete in this genome)
(1) Phosphatidate <=> CDP-diacylglycerol. CTP + Phosphatidate <=> Diphosphate + CDP-diacylglycerol (R01799, EC 2.7.7.41). Catalysed by phosphatidate cytidylyltransferase: J415_26235.
(2) CDP-diacylglycerol <=> Phosphatidylserine. CDP-diacylglycerol + L-Serine <=> CMP + Phosphatidylserine (R01800, EC 2.7.8.8). Catalysed by CDP-diacylglycerol---serine O-phosphatidyltransferase: pssA (J415_09835).
(3) Phosphatidylserine <=> Phosphatidylethanolamine. Phosphatidylserine <=> Phosphatidylethanolamine + CO2 (R02055, EC 4.1.1.65). Catalysed by phosphatidylserine decarboxylase: psd (J415_00955).

## Arginine biosynthesis, ornithine => arginine (module M00844, complete in this genome)
(1) Carbamoyl phosphate + L-Ornithine <=> L-Citrulline. Carbamoyl phosphate + L-Ornithine <=> Orthophosphate + L-Citrulline (R01398, EC 2.1.3.3). Catalysed by ornithine carbamoyltransferase: J415_00445.
(2) L-Citrulline + L-Aspartate <=> N-(L-Arginino)succinate. ATP + L-Citrulline + L-Aspartate <=> AMP + Diphosphate + N-(L-Arginino)succinate (R01954, EC 6.3.4.5). Catalysed by argininosuccinate synthase: J415_06085.
(3) N-(L-Arginino)succinate <=> L-Arginine + Fumarate. N-(L-Arginino)succinate <=> Fumarate + L-Arginine (R01086, EC 4.3.2.1). Catalysed by argininosuccinate lyase: J415_02365.

## Cysteine biosynthesis, serine => cysteine (module M00021, complete in this genome)
(1) L-Serine <=> O-Acetyl-L-serine. L-Serine + Acetyl-CoA <=> O-Acetyl-L-serine + CoA (R00586, EC 2.3.1.30). Catalysed by serine O-acetyltransferase: cysE (J415_03955), J415_18935.
(2) O-Acetyl-L-serine + Hydrogen sulfide <=> L-Cysteine. O-Acetyl-L-serine + Hydrogen sulfide <=> L-Cysteine + Acetate (R00897, EC 2.5.1.47). Catalysed by cysteine synthase: J415_10795, J415_24785.

## C10-C20 isoprenoid biosynthesis, bacteria (module M00364, complete in this genome)
(1) Dimethylallyl diphosphate + Isopentenyl diphosphate <=> Geranyl diphosphate. Dimethylallyl diphosphate + Isopentenyl diphosphate <=> Diphosphate + Geranyl diphosphate (R01658, EC 2.5.1.1). Catalysed by farnesyl diphosphate synthase: J415_24970.
(2) Geranyl diphosphate + Isopentenyl diphosphate <=> trans,trans-Farnesyl diphosphate. Geranyl diphosphate + Isopentenyl diphosphate <=> Diphosphate + trans,trans-Farnesyl diphosphate (R02003, EC 2.5.1.10). Catalysed by farnesyl diphosphate synthase: J415_24970.
(3) trans,trans-Farnesyl diphosphate + Isopentenyl diphosphate <=> Geranylgeranyl diphosphate. Reaction R02061. No gene is listed for this step.

## Phosphate acetyltransferase-acetate kinase pathway, acetyl-CoA => acetate (module M00579, complete in this genome)
(1) Acetyl-CoA <=> Acetyl phosphate. Acetyl-CoA + Orthophosphate <=> CoA + Acetyl phosphate (R00230, EC 2.3.1.8). Catalysed by phosphotransacetylase: eutD (J415_10625); phosphate acetyltransferase: J415_11185; putative phosphotransacetylase: J415_27990.
(2) Acetyl phosphate <=> Acetate. ATP + Acetate <=> ADP + Acetyl phosphate (R00315, EC 2.7.2.1). Catalysed by acetate kinase: J415_11190.

## Glycogen degradation, glycogen => glucose-6P (module M00855, complete in this genome)
(1) Starch <=> D-Glucose 1-phosphate. Starch + Orthophosphate <=> Amylose + D-Glucose 1-phosphate (R02111, EC 2.4.1.1). Catalysed by glycogen phosphorylase: J415_05045, J415_05080; 4-alpha-glucanotransferase: malQ (J415_05085); pullulanase: J415_26390; glycogen debranching enzyme: J415_05030.
(2) D-Glucose 1-phosphate <=> D-Glucose 6-phosphate (R08639, EC 5.4.2.2). Catalysed by phosphoglucomutase: J415_23105.

## Proline degradation, proline => glutamate (module M00970, complete in this genome)
(1) L-Proline <=> (S)-1-Pyrroline-5-carboxylate. L-Proline + Quinone <=> (S)-1-Pyrroline-5-carboxylate + Hydroquinone (R01253, EC 1.5.5.2). Catalysed by RHH-type transcriptional regulator, proline utilization regulon repressor / proline dehydrogenase / delta 1-pyrroline-5-carboxylate dehydrogenase: putA (J415_20520).
(2) (S)-1-Pyrroline-5-carboxylate <=> L-Glutamate 5-semialdehyde. L-Glutamate 5-semialdehyde <=> (S)-1-Pyrroline-5-carboxylate + H2O (R03314). Non-enzymatic.
(3) L-Glutamate 5-semialdehyde <=> L-Glutamate. L-Glutamate 5-semialdehyde + NADP+ + H2O <=> L-Glutamate + NADPH + H+ (R13148, EC 1.2.1.88). Catalysed by RHH-type transcriptional regulator, proline utilization regulon repressor / proline dehydrogenase / delta 1-pyrroline-5-carboxylate dehydrogenase: putA.

## UDP-GlcA/GalA biosynthesis, UDP-Glc => UDP-GlcA => UDP-GalA (module M00999, complete in this genome)
(1) UDP-glucose <=> UDP-glucuronate. UDP-glucose + H2O + 2 NAD+ <=> UDP-glucuronate + 2 NADH + 2 H+ (R00286, EC 1.1.1.22). Catalysed by UDPglucose 6-dehydrogenase: J415_12470.
(2) UDP-glucuronate <=> UDP-D-galacturonate (R01385, EC 5.1.3.6). Catalysed by UDP-glucuronate 4-epimerase: J415_12485.

## UDP-ManNAcA biosynthesis, UDP-GlcNAc => UDP-ManNAcA (module M01014, complete in this genome)
(1) UDP-N-acetyl-alpha-D-glucosamine <=> UDP-N-acetyl-D-mannosamine (R00420, EC 5.1.3.14). Catalysed by UDP-N-acetylglucosamine 2-epimerase (non-hydrolysing): J415_02185.
(2) UDP-N-acetyl-D-mannosamine <=> UDP-N-acetyl-D-mannosaminouronate. UDP-N-acetyl-D-mannosamine + 2 NAD+ + H2O <=> UDP-N-acetyl-D-mannosaminouronate + 2 NADH + 2 H+ (R03317, EC 1.1.1.336). Catalysed by UDP-N-acetyl-D-mannosaminuronic acid dehydrogenase: wecC (J415_02180).

## Cobalamin biosynthesis, anaerobic, uroporphyrinogen III => sirohydrochlorin => cobyrinate a,c-diamide (module M00924, partly present)
(1) Uroporphyrinogen III <=> Precorrin 2. Reaction R03194 (cysG, J415_08615, J415_02135), as in step 6 of module M00846.
(2) Precorrin 2 <=> Sirohydrochlorin. Reaction R03947 (cysG, J415_08615), as in step 7 of module M00846.
(3) Sirohydrochlorin <=> Cobalt-sirohydrochlorin. Sirohydrochlorin + Cobalt ion <=> Cobalt-sirohydrochlorin + 2 H+ (R05807, EC 4.99.1.3). Catalysed by sirohydrochlorin cobaltochelatase: J415_08315.
(4) Cobalt-sirohydrochlorin <=> Cobalt-factor III. Cobalt-sirohydrochlorin + S-Adenosyl-L-methionine <=> Cobalt-factor III + S-Adenosyl-L-homocysteine (R05808, EC 2.1.1.151). Catalysed by precorrin-2/cobalt-factor-2 C20-methyltransferase: J415_08320.
(5) Cobalt-factor III <=> Cobalt-precorrin 4. S-Adenosyl-L-methionine + Cobalt-factor III + Reduced acceptor <=> S-Adenosyl-L-homocysteine + Cobalt-precorrin 4 + Acceptor (R11580, EC 2.1.1.272). Catalysed by precorrin-3B C17-methyltransferase / cobalt-factor III methyltransferase: cbiH (J415_08305).
(6) Cobalt-precorrin 4 <=> Cobalt-precorrin 5A. Cobalt-precorrin 4 + S-Adenosyl-L-methionine <=> Cobalt-precorrin 5A + S-Adenosyl-L-homocysteine (R05810, EC 2.1.1.271). Catalysed by precorrin-4/cobalt-precorrin-4 C11-methyltransferase: cbiF (J415_08295).
(7) Cobalt-precorrin 5A <=> Cobalt-precorrin 5B. Cobalt-precorrin 5A + H2O <=> Cobalt-precorrin 5B + Acetaldehyde (R07772, EC 3.7.1.12). Catalysed by cobalt-precorrin 5A hydrolase: J415_08300.
(8) Cobalt-precorrin 5B <=> Cobalt-precorrin 6. Cobalt-precorrin 5B + S-Adenosyl-L-methionine <=> Cobalt-precorrin 6 + S-Adenosyl-L-homocysteine (R07773, EC 2.1.1.195). Catalysed by cobalt-precorrin-5B (C1)-methyltransferase: cbiD (J415_08280).
(9) Cobalt-precorrin 6 <=> Cobalt-dihydro-precorrin 6. Cobalt-precorrin 6 + NADH + H+ <=> Cobalt-dihydro-precorrin 6 + NAD+ (R05812, EC 1.3.1.106). Catalysed by precorrin-6A/cobalt-precorrin-6A reductase: J415_08310.
(10) Cobalt-dihydro-precorrin 6 <=> Cobalt-precorrin 7. Cobalt-dihydro-precorrin 6 + S-Adenosyl-L-methionine <=> Cobalt-precorrin 7 + S-Adenosyl-L-homocysteine + CO2 (R07774, EC 2.1.1.196). Catalysed by cobalt-precorrin-6B (C15)-methyltransferase: J415_08290.
(11) Cobalt-precorrin 7 <=> Cobalt-precorrin 8. Cobalt-precorrin 7 + S-Adenosyl-L-methionine <=> Cobalt-precorrin 8 + S-Adenosyl-L-homocysteine (R07775, EC 2.1.1.289). Catalysed by cobalt-precorrin-7 (C5)-methyltransferase: J415_08285.
(12) Cobalt-precorrin 8 <=> Cobyrinate (R05814, EC 5.4.99.60). Catalysed by precorrin-8X/cobalt-precorrin-8 methylmutase: cbiC (J415_08275).
(13) Cobyrinate <=> Cob(II)yrinate a,c diamide. Cobyrinate + 2 L-Glutamine + 2 ATP + 2 H2O <=> Cob(II)yrinate a,c diamide + 2 L-Glutamate + 2 ADP + 2 Orthophosphate (R05815, EC 6.3.5.11). Catalysed by cobyrinic acid a,c-diamide synthase: J415_08265.

## Reductive pentose phosphate cycle (Calvin cycle) (module M00165, partly present)
(1) CO2 + D-Ribulose 1,5-bisphosphate <=> 3-Phospho-D-glycerate. Reaction R00024. No gene is listed for this step.
(2) 3-Phospho-D-glycerate <=> 3-Phospho-D-glyceroyl phosphate. Reaction R01512 (pgk), as in step 7 of module M00001.
(3) 3-Phospho-D-glyceroyl phosphate <=> D-Glyceraldehyde 3-phosphate. Reaction R01061 (J415_18085, J415_18265, gapA), as in step 6 of module M00001.
(4) D-Glyceraldehyde 3-phosphate <=> Glycerone phosphate. Reaction R01015 (tpiA), as in step 5 of module M00001.
(5) D-Glyceraldehyde 3-phosphate + Glycerone phosphate <=> D-Fructose 1,6-bisphosphate. Reaction R01068 (J415_02760, J415_03635, J415_03640, J415_07200, J415_12100), as in step 4 of module M00001.
(6) D-Fructose 1,6-bisphosphate <=> D-Fructose 6-phosphate. Reaction R00762 (glpX, J415_00630), as in step 8 of module M00003.
(7) D-Fructose 6-phosphate + D-Glyceraldehyde 3-phosphate <=> D-Erythrose 4-phosphate + D-Xylulose 5-phosphate. Reaction R01067 (J415_07155, J415_07495, J415_10595, J415_11175, J415_11180, J415_20065, J415_21650, J415_21655, J415_22465, J415_22470, J415_23655, J415_23660), as in step 8 of module M00004.
(8) D-Erythrose 4-phosphate + Glycerone phosphate <=> Sedoheptulose 1,7-bisphosphate. Sedoheptulose 1,7-bisphosphate <=> Glycerone phosphate + D-Erythrose 4-phosphate (R01829, EC 4.1.2.13). Catalysed by fructose-bisphosphate aldolase, class II: J415_02760, J415_03635, J415_03640, J415_07200; fructose-bisphosphate aldolase, class I: J415_12100.
(9) From the product of step 7: D-Erythrose 4-phosphate + D-Fructose 6-phosphate <=> Sedoheptulose 7-phosphate + D-Glyceraldehyde 3-phosphate. Reaction R08575 (J415_07465, J415_20070, J415_27295), as in step 7 of module M00004.
(10) From the product of step 8: Sedoheptulose 1,7-bisphosphate <=> Sedoheptulose 7-phosphate. Reaction R01845. No gene is listed for this step.
(11) Sedoheptulose 7-phosphate + D-Glyceraldehyde 3-phosphate <=> D-Ribose 5-phosphate + D-Xylulose 5-phosphate. Reaction R01641 (J415_07155, J415_07495, J415_10595, J415_11175, J415_11180, J415_20065, J415_21650, J415_21655, J415_22465, J415_22470, J415_23655, J415_23660), as in step 6 of module M00004.
(12) D-Ribose 5-phosphate <=> D-Ribulose 5-phosphate. Reaction R01056 (J415_07250, J415_01225, J415_20075), as in step 5 of module M00004.
(13) From the product of step 11: D-Xylulose 5-phosphate <=> D-Ribulose 5-phosphate. Reaction R01529 (J415_05170, J415_13220), as in step 4 of module M00004.
(14) D-Ribulose 5-phosphate <=> D-Ribulose 1,5-bisphosphate. ATP + D-Ribulose 5-phosphate <=> ADP + D-Ribulose 1,5-bisphosphate (R01523, EC 2.7.1.19). Catalysed by phosphoribulokinase: J415_05255.

## Reductive citrate cycle (Arnon-Buchanan cycle) (module M00173, partly present)
(1) Acetyl-CoA <=> Pyruvate. Reaction R01196 (J415_12685, J415_18550), as in the alternative to steps 1-3 of module M00307. Alternatively: Reaction R10866 (J415_12685, J415_18550), as in the alternative to steps 1-3 of module M00307.
(2) Pyruvate <=> Phosphoenolpyruvate. ATP + Pyruvate + H2O <=> AMP + Phosphoenolpyruvate + Orthophosphate (R00199, EC 2.7.9.2). Catalysed by pyruvate, water dikinase: J415_14795.
(3) Phosphoenolpyruvate <=> Oxaloacetate. Orthophosphate + Oxaloacetate <=> H2O + Phosphoenolpyruvate + CO2 (R00345, EC 4.1.1.31). Catalysed by phosphoenolpyruvate carboxylase: J415_02385.
(4) Oxaloacetate <=> (S)-Malate. Reaction R00342. No gene is listed for this step.
(5) (S)-Malate <=> Fumarate. Reaction R01082 (J415_14900, J415_15690, J415_15855, J415_22895, fumC), as in step 9 of module M00009.
(6) Fumarate <=> Succinate. Reaction R02164 (sdhA, sdhB, J415_22960, sdhD, J415_00975, J415_00980, J415_00985, J415_00990), as in step 8 of module M00009. Alternatively: Succinate + NAD+ <=> Fumarate + NADH + H+ (R00402, EC 1.3.1.6). Catalysed by fumarate reductase (NADH): J415_15865.
(7) Succinate <=> Succinyl-CoA. Reaction R00405 (J415_22925, sucC), as in step 7 of module M00009.
(8) Succinyl-CoA <=> 2-Oxoglutarate. Reaction R01197. No gene is listed for this step.
(9) 2-Oxoglutarate <=> Isocitrate. Reaction R00267 (J415_19980), as in step 3 of module M00009.
(10) Isocitrate <=> cis-Aconitate. Reaction R01900 (J415_26635, J415_19205), as in step 2 of module M00009.
(11) cis-Aconitate <=> Citrate. Reaction R01325 (J415_26635, J415_19205), as in step 2 of module M00009.
(12) Citrate <=> (3S)-Citryl-CoA. Reaction R01322. No gene is listed for this step.
(13) (3S)-Citryl-CoA <=> Oxaloacetate + Acetyl-CoA. Reaction R00354. No gene is listed for this step.

## Phenylacetate degradation, phenylaxetate => acetyl-CoA/succinyl-CoA (module M00878, partly present)
(1) Phenylacetic acid <=> Phenylacetyl-CoA. ATP + Phenylacetic acid + CoA <=> AMP + Diphosphate + Phenylacetyl-CoA (R02539, EC 6.2.1.30). Catalysed by phenylacetate-CoA ligase: J415_18155.
(2) Phenylacetyl-CoA <=> 2-(1,2-Epoxy-1,2-dihydrophenyl)acetyl-CoA. Phenylacetyl-CoA + Oxygen + NADPH + H+ <=> 2-(1,2-Epoxy-1,2-dihydrophenyl)acetyl-CoA + H2O + NADP+ (R09838, EC 1.14.13.149). Catalysed by ring-1,2-phenylacetyl-CoA epoxidase subunit PaaA: paaA (J415_18210); ring-1,2-phenylacetyl-CoA epoxidase subunit PaaB: paaB (J415_18205); ring-1,2-phenylacetyl-CoA epoxidase subunit PaaC: J415_18200; ring-1,2-phenylacetyl-CoA epoxidase subunit PaaD: J415_18195; ring-1,2-phenylacetyl-CoA epoxidase subunit PaaE: J415_18190.
(3) 2-(1,2-Epoxy-1,2-dihydrophenyl)acetyl-CoA <=> 2-Oxepin-2(3H)-ylideneacetyl-CoA (R09837, EC 5.3.3.18). Catalysed by 2-(1,2-epoxy-1,2-dihydrophenyl)acetyl-CoA isomerase: J415_18180.
(4) 2-Oxepin-2(3H)-ylideneacetyl-CoA <=> 3-Oxo-5,6-dehydrosuberyl-CoA semialdehyde. 2-Oxepin-2(3H)-ylideneacetyl-CoA + H2O <=> 3-Oxo-5,6-dehydrosuberyl-CoA semialdehyde (R09836, EC 3.3.2.12). Catalysed by oxepin-CoA hydrolase / 3-oxo-5,6-dehydrosuberyl-CoA semialdehyde dehydrogenase: J415_18215.
(5) 3-Oxo-5,6-dehydrosuberyl-CoA semialdehyde <=> 3-Oxo-5,6-dehydrosuberyl-CoA. 3-Oxo-5,6-dehydrosuberyl-CoA semialdehyde + NADP+ + H2O <=> 3-Oxo-5,6-dehydrosuberyl-CoA + NADPH + H+ (R09820, EC 1.2.1.91). Catalysed by oxepin-CoA hydrolase / 3-oxo-5,6-dehydrosuberyl-CoA semialdehyde dehydrogenase: J415_18215.
(6) 3-Oxo-5,6-dehydrosuberyl-CoA <=> 5-Carboxy-2-pentenoyl-CoA. 3-Oxo-5,6-dehydrosuberyl-CoA + CoA <=> 5-Carboxy-2-pentenoyl-CoA + Acetyl-CoA (R09839, EC 2.3.1.223). Catalysed by 2-(1,2-epoxy-1,2-dihydrophenyl)acetyl-CoA isomerase: J415_18180.
(7) 5-Carboxy-2-pentenoyl-CoA <=> (3S)-3-Hydroxyadipyl-CoA. 5-Carboxy-2-pentenoyl-CoA + H2O <=> (3S)-3-Hydroxyadipyl-CoA (R06942, EC 4.2.1.17). Catalysed by enoyl-CoA hydratase: J415_18185; 3-hydroxyacyl-CoA dehydrogenase / enoyl-CoA hydratase / 3-hydroxybutyryl-CoA epimerase: fadJ; 3-hydroxyacyl-CoA dehydrogenase / enoyl-CoA hydratase / 3-hydroxybutyryl-CoA epimerase / enoyl-CoA isomerase: fadB.
(8) (3S)-3-Hydroxyadipyl-CoA <=> 3-Oxoadipyl-CoA. (3S)-3-Hydroxyadipyl-CoA + NAD+ <=> 3-Oxoadipyl-CoA + NADH + H+ (R06941, EC 1.1.1.157, 1.1.1.35). Catalysed by 3-hydroxybutyryl-CoA dehydrogenase: J415_18175; 3-hydroxyacyl-CoA dehydrogenase / enoyl-CoA hydratase / 3-hydroxybutyryl-CoA epimerase: fadJ; 3-hydroxyacyl-CoA dehydrogenase / enoyl-CoA hydratase / 3-hydroxybutyryl-CoA epimerase / enoyl-CoA isomerase: fadB.
(9) 3-Oxoadipyl-CoA <=> Succinyl-CoA. Succinyl-CoA + Acetyl-CoA <=> CoA + 3-Oxoadipyl-CoA (R00829, EC 2.3.1.16). Catalysed by acetyl-CoA acyltransferase: fadA, fadI.

## Ubiquinone biosynthesis, prokaryotes, chorismate (+ polyprenyl-PP) => ubiquinol (module M00117, partly present)
(1) Chorismate <=> 4-Hydroxybenzoate. Reaction R01302 (J415_01505), as in step 1 of module M00989.
(2) 4-Hydroxybenzoate + all-trans-Polyprenyl diphosphate <=> 4-Hydroxy-3-polyprenylbenzoate. Reaction R05000 (ubiA), as in step 2 of module M00989.
(3) 4-Hydroxy-3-polyprenylbenzoate <=> 2-Polyprenylphenol. Reaction R04985 (J415_01930, J415_07435, J415_08700, J415_11080), as in step 3 of module M00989.
